Glutathione metabolism in Staphylococcus epidermidis VCU109
Subsystem of AGORA2 Staphylococcus epidermidis VCU109, a genome-scale metabolic model of Staphylococcus epidermidis VCU109, version 2.01. It holds 10 reactions and 11 genes.

- L-3-Cyanoalanine + L-glutamate + H+ ⇌ gamma-Glutamyl-beta-cyanoalanine + H2O in the cytosol. (5-Glutamyl)-peptide:amino-acid 5-glutamyltransferase (EC 2.3.2.2), encoded by WP_002438123.1.
- L-3-Cyanoalanine + L-glutamate + 2 H+ → gamma-Glutamyl-3-aminopropiononitrile + CO2 + H2O in the cytosol. (5-Glutamyl)-peptide:amino-acid 5-glutamyltransferase (EC 2.3.2.2), encoded by WP_002438123.1.
- L-cysteinylglycine + H2O → L-cysteine + Glycine in the cytosol. Alanyl Aminopeptidase (Cys-Gly) (EC 3.4.11.1, 3.4.11.2, 3.4.11.23, 3.4.13.-, 3.4.13.18), encoded by (SEVCU107_RS09915 or WP_001830397.1) or SEVCU107_RS06610 or SEVCU107_RS05420.
- ATP + L-cysteine + L-glutamate → ADP + gamma-L-Glutamyl-L-cysteine + H+ + phosphate in the cytosol. Gamma-Glutamylcysteine Synthetase (EC 6.3.2.2), no gene assigned.
- ATP + gamma-L-Glutamyl-L-cysteine + Glycine → ADP + Reduced glutathione + H+ + phosphate in the cytosol. Glutathione Synthetase (EC 6.3.2.3), no gene assigned.
- CoA + Reduced glutathione + NADP+ ⇌ CoA-glutathione + NADPH in the cytosol. glutathione:NADP+ oxidoreductase (CoA-acylating), encoded by SEVCU107_RS00080 or WP_001829263.1 or WP_002438035.1.
- 15(S)-HPETE(1-) + 2 Reduced glutathione ⇌ Oxidized glutathione + H2O + (15S)-15-Hydroxy-5,8,11-cis-13-trans-eicosatetraenoate in the cytosol. Glutathione: 15-HPETE oxidoreductase, encoded by WP_002438004.1 or WP_001829502.1.
- 2 Reduced glutathione + Hydrogen peroxide → Oxidized glutathione + 2 H2O in the cytosol. Glutathione Peroxidase (EC 1.11.1.9), encoded by (WP_001829502.1 or WP_002438004.1) or (WP_001829502.1 or WP_002438004.1).
- L-cysteinylglycine + L-glutamate → Reduced glutathione + H2O in the cytosol. Gamma-glutamyltransferase (EC 2.3.2.2), encoded by WP_002438123.1.
- N1,N8-Bis(glutathionyl)spermidine + Hydroperoxide ⇌ H2O + ROH + Trypanothione disulfide in the cytosol. trypanothione:hydroperoxide oxidoreductase, encoded by bcp [WP_001830449.1].

Genes: WP_002438123.1, SEVCU107_RS09915, WP_001830397.1, SEVCU107_RS06610, SEVCU107_RS05420, SEVCU107_RS00080, WP_001829263.1, WP_002438035.1, WP_002438004.1, WP_001829502.1, bcp